Lactobacillus plantarum strain 19.1 (Tjmoutinho/Lactobacillus): Porphyrin and chlorophyll metabolism
Organism: Lactiplantibacillus plantarum
17 reactions and 4 genes.
The model file names no subsystems; reactions are grouped by the subsystem or pathway that their identifiers have in BiGG, VMH, KEGG or MetaCyc, so a group may be only a fragment of its pathway.

reaction | equation | compartment | EC | gene rule | PMID
L-Glutamate:tRNA(Glu) ligase (AMP-forming) | ATP + L-Glutamate + tRNA-Glu => PPi + AMP + H+ + L-Glutamyl-tRNA-Glu | cytosol | 6.1.1.17, 6.1.1.24 | 1590_._201_._peg_._1980 | -
precorrin-8X methylmutase | 2 H+ + Cobalt-precorrin 8 <=> Cobyrinate | cytosol | 5.4.1.2, 5.4.99.60 | 1590_._201_._peg_._2068 | -
Precorrin 8X 11,12-methylmutase | 3 H+ + Precorrin 8 <=> Hydrogenobyrinate | cytosol | 5.4.1.2, 5.4.99.61 | 1590_._201_._peg_._2068 | -
protoheme ferro-lyase (protoporphyrin-forming) | Protoporphyrin + Fe2+ <=> Heme + 2 H+ | cytosol | 4.99.1.1 | 1590_._201_._peg_._1398 | -
Protoporphyrinogen-IX:oxygen oxidoreductase | 6 H2O + 2 Protoporphyrin => 3 O2 + 2 ProtoporphyrinogenIX | cytosol | 1.3.3.4 | - | -
Coproporphyrinogen:oxygen oxidoreductase(decarboxylating) | 2 H2O + 2 CO2 + ProtoporphyrinogenIX => O2 + 2 H+ + CoproporphyrinogenIII | cytosol | 1.3.3.3 | - | -
Uroporphyrinogen-III carboxy-lyase | 4 CO2 + CoproporphyrinogenIII => 4 H+ + UroporphyrinogenIII | cytosol | 4.1.1.37 | - | -
S-Adenosyl-L-methionine:uroporphyrin-III C-methyltransferase | 2 S-Adenosyl-L-methionine + UroporphyrinogenIII => 2 S-Adenosyl-homocysteine + H+ + Precorrin 2 | cytosol | 2.1.1.107 | - | -
S-Adenosyl-L-methionine:uroporphyrin-III C-methyltransferase | NAD + Precorrin 2 => NADH + 2 H+ + Sirohydrochlorin | cytosol | 1.3.1.76 | - | -
S-Adenosyl-L-methionine:uroporphyrin-III C-methyltransferase | Sirohydrochlorin + Fe2+ => 2 H+ + Siroheme | cytosol | 4.99.1.4 | - | -
ATP:cobinamide Cobeta-adenosyltransferase | ATP + H+ + Cobinamide => Triphosphate + Adenosyl cobinamide | cytosol | 2.5.1.17 | - | -
Adenosyl cobinamide kinase | ATP + Adenosyl cobinamide <=> ADP + H+ + Adenosyl cobinamide phosphate | cytosol | 2.7.1.156 | 1590_._201_._peg_._509 | -
rxn04413 | GTP + Adenosyl cobinamide <=> GDP + H+ + Adenosyl cobinamide phosphate | cytosol | 2.7.1.156 | 1590_._201_._peg_._509 | -
Adenosyl cobinamide phosphate guanyltransferase | GTP + Adenosyl cobinamide phosphate => PPi + H+ + Adenosylcobinamide-GDP | cytosol | 2.7.7.62 | - | -
Adenosylcobalamin 5'-phosphate synthase | alpha-Ribazole + Adenosylcobinamide-GDP => H+ + GMP + Calomide | cytosol | 2.7.8.26 | - | -
Nicotinate-nucleotide:dimethylbenzimidazole phospho-D-ribosyltransferase | Nicotinate ribonucleotide + Dimethylbenzimidazole => H+ + Niacin + alpha-Ribazole 5'-phosphate | cytosol | 2.4.2.21 | - | -
alpha-ribazole 5-phosphate phosphatase | H2O + alpha-Ribazole 5'-phosphate => Phosphate + alpha-Ribazole | cytosol | 3.1.3.73 | - | -